946_or_mb1_mdr_rdr_dp_mb2_lib_bz_fix (JorgeAEP/JorgeEspejel_MasterThesis): Lipids
Organism: an organism or community that the file does not name
11 reactions and 11 genes.
The model file names no subsystems; reactions are grouped by the subsystem or pathway that their identifiers have in BiGG, VMH, KEGG or MetaCyc, so a group may be only a fragment of its pathway.

- Acetyl-CoA + Decanoyl CoA ⇌ 3-Oxododecanoyl-CoA + CoA in the cytosol. Acetyl CoA C acyltransferase  decanoyl CoA (EC 2.3.1.16), encoded by DJGOON_02523.
- Acetyl-CoA + Dodecanoyl CoA n C120CoA ⇌ 3-Oxotetradecanoyl-CoA + CoA in the cytosol. Acetyl CoA C acyltransferase  dodecanoyl CoA, encoded by DJGOON_02523.
- 2 2-Methylbutanoyl-CoA + O2 → 2 Trans-2-Methylbut-2-enoyl-CoA + 2 H2O in the cytosol. Acyl CoA dehydrogenase  2 methylbutnoyl CoA (EC 1.3.99.2), encoded by DJGOON_00737 or DJGOON_03686 or DJGOON_05664.
- Decanoyl CoA + NAD+ ⇌ Trans-Dec-2-enoyl-CoA + H+ + NADH in the cytosol. Acyl CoA dehydrogenase  decanoyl CoA (EC 1.3.99.3), encoded by DJGOON_00737 or DJGOON_00890.
- Dodecanoyl CoA n C120CoA + NAD+ ⇌ H+ + NADH + Trans Dodec 2 enoyl CoA in the cytosol. Acyl CoA dehydrogenase  dodecanoyl CoA, encoded by DJGOON_00737 or DJGOON_00890.
- (S)-3-Hydroxydodecanoyl-CoA ⇌ H2O + Trans Dodec 2 enoyl CoA in the cytosol. 3 hydroxyacyl CoA dehydratase  3 hydroxydodecanoyl CoA (EC 4.2.1.17, 4.2.1.74), encoded by DJGOON_00830 or DJGOON_04351.
- NAD+ + Palmitoyl-CoA (n-C16:0CoA) ⇌ H+ + Trans-Hexadec-2-enoyl-CoA + NADH in the cytosol. Acyl-CoA dehydrogenase (hexadecanoyl-CoA), encoded by DJGOON_00737 or DJGOON_00890 or DJGOON_03139.
- Acetoacetyl-CoA + H+ + NADH ⇌ S 3 Hydroxybutyryl CoA + NAD+ in the cytosol. 3 hydroxyacyl CoA dehydrogenase  acetoacetyl CoA (EC 1.1.1.35), encoded by DJGOON_02521.
- S 3 Hydroxybutyryl CoA ⇌ Crotonoyl-CoA + H2O in the cytosol. 3 hydroxyacyl CoA dehydratase  3 hydroxybutanoyl CoA (EC 4.2.1.150, 4.2.1.17, 4.2.1.55), encoded by DJGOON_00830 or DJGOON_04351.
- 3-Hydroxy-2-methylpropanoate + NAD+ → H+ + S Methylmalonate semialdehyde + NADH in the cytosol. 3 hydroxyacyl CoA dehydrogenase, encoded by DJGOON_02521.
- Acetyl-CoA + 17 H+ + 6 Malonyl CoA + 12 NADPH → 6 CO2 + 7 CoA + 5 H2O + 12 NADP+ + Tetradecanoate (n-C14:0) in the cytosol. B-ketoacyl synthetase (n-C14:0) (EC 2.3.1.41), encoded by DJGOON_03627 and DJGOON_03807.